One subsystem of bin1 (pavan-kumar-s/community_modelling), a genome-scale metabolic model of an organism or community that the file does not name: 5 reactions and 5 genes.

reaction | equation | compartment | EC | gene rule | PMID
S-Adenosyl-L-methionine:L-homocysteine S-methyltransferase | S-Adenosyl-L-methionine + Homocysteine -> H+ + L-Methionine + S-Adenosyl-homocysteine | cytosol | 2.1.1.10 | NODE_3_94114_95022 | -
5-Methyltetrahydrofolate:L-homocysteine S-methyltransferase | Homocysteine + 5-Methyltetrahydrofolate -> L-Methionine + Tetrahydrofolate | cytosol | 2.1.1.13 | NODE_7_7808_11362 | -
Trimethylaminoacetate:L-homosysteine S-methyltransferase | Homocysteine + BET -> L-Methionine + Dimethylglycine | cytosol | 2.1.1.5 | NODE_7_7802_8788 | -
S-methylmethionine homocysteine transmethylase | S-Methyl-L-methionine + Homocysteine -> H+ + 2 L-Methionine | cytosol | 2.1.1.10 | NODE_3_94114_95022 | -
5-methyltetrahydropteroyltri-L-glutamate:L-selenohomocysteine Se-methyltransferase | 5-Methyltetrahydropteroyltri-L-glutamate + Selenohomocysteine <-> Tetrahydropteroyltri-L-glutamate + Selenomethionine | cytosol | 2.1.1.14 | NODE_32_64595_66850 or NODE_43_22033_19778 or NODE_7_7808_11362 | -

Genes: NODE_3_94114_95022, NODE_7_7808_11362, NODE_7_7802_8788, NODE_32_64595_66850, NODE_43_22033_19778

Subsystem: L-methionine salvage from L-homocysteine